# Biosynthesis of nucleotide sugars - Rhodococcus sp. DMU1
KEGG pathway rhdm01250
Organism: Rhodococcus sp. DMU1 (Prokaryotes > Bacteria > Actinomycetota > Rhodococcus)
The steps and any description are KEGG's general ones. This genome's genes are matched to them by orthology.
Only part of this genome's gene assignments is listed here.
Class: Pathway map

UDP-MurNAc biosynthesis, Fru-6P => UDP-MurNAc (module M00995, complete in this genome)
Step 1: D-Fructose 6-phosphate => D-Glucosamine 6-phosphate. L-Glutamine + D-Fructose 6-phosphate <=> L-Glutamate + D-Glucosamine 6-phosphate (R00768, EC 2.6.1.16). Catalysed by glutamine---fructose-6-phosphate transaminase (isomerizing): glmS (HFP48_18535).
Step 2: D-Glucosamine 6-phosphate => alpha-D-Glucosamine 1-phosphate. Reaction R02060.
Step 3: alpha-D-Glucosamine 1-phosphate => N-Acetyl-alpha-D-glucosamine 1-phosphate. Acetyl-CoA + alpha-D-Glucosamine 1-phosphate <=> CoA + N-Acetyl-alpha-D-glucosamine 1-phosphate (R05332, EC 2.3.1.157). Catalysed by bifunctional UDP-N-acetylglucosamine pyrophosphorylase / glucosamine-1-phosphate N-acetyltransferase: glmU (HFP48_08080).
Step 4: N-Acetyl-alpha-D-glucosamine 1-phosphate => UDP-N-acetyl-alpha-D-glucosamine. UTP + N-Acetyl-alpha-D-glucosamine 1-phosphate <=> Diphosphate + UDP-N-acetyl-alpha-D-glucosamine (R00416, EC 2.7.7.23). Catalysed by bifunctional UDP-N-acetylglucosamine pyrophosphorylase / glucosamine-1-phosphate N-acetyltransferase: glmU.
Step 5: UDP-N-acetyl-alpha-D-glucosamine => UDP-N-acetyl-3-(1-carboxyvinyl)-D-glucosamine. Phosphoenolpyruvate + UDP-N-acetyl-alpha-D-glucosamine <=> UDP-N-acetyl-3-(1-carboxyvinyl)-D-glucosamine + Orthophosphate (R00660, EC 2.5.1.7). Catalysed by UDP-N-acetylglucosamine 1-carboxyvinyltransferase: murA (HFP48_10860).
Step 6: UDP-N-acetyl-3-(1-carboxyvinyl)-D-glucosamine => UDP-N-acetylmuramate. Reaction R03191 or R03192.

dTDP-L-Rha biosynthesis, Glc-1P => dTDP-L-Rha (module M00793, complete in this genome)
Step 1: D-Glucose 1-phosphate => dTDP-glucose. Reaction R02328.
Step 2: dTDP-glucose => dTDP-4-oxo-6-deoxy-D-glucose. dTDP-glucose <=> dTDP-4-oxo-6-deoxy-D-glucose + H2O (R06513, EC 4.2.1.46). Catalysed by dTDP-glucose 4,6-dehydratase: rfbB (HFP48_01650).
Step 3: dTDP-4-oxo-6-deoxy-D-glucose => dTDP-4-dehydro-beta-L-rhamnose. Reaction R06514.
Step 4: dTDP-4-dehydro-beta-L-rhamnose => dTDP-L-rhamnose. dTDP-L-rhamnose + NADP+ <=> dTDP-4-dehydro-beta-L-rhamnose + NADPH + H+ (R02777, EC 1.1.1.133). Catalysed by dTDP-4-dehydrorhamnose reductase: rfbD (HFP48_17800).

Further reactions
  Sedoheptulose 7-phosphate <=> D-glycero-beta-D-manno-Heptose 7-phosphate (R05645, EC 5.3.1.28). Catalysed by D-sedoheptulose 7-phosphate isomerase: HFP48_03065.
  D-Fructose 6-phosphate <=> D-Mannose 6-phosphate. D-Mannose 6-phosphate <=> D-Fructose 6-phosphate (R00772, EC 5.3.1.8). Catalysed by mannose-6-phosphate isomerase: manA (HFP48_21585).
  Sedoheptulose 7-phosphate <=> D-glycero-alpha-D-manno-Heptose 7-phosphate (R09769, EC 5.3.1.28). Catalysed by D-sedoheptulose 7-phosphate isomerase: HFP48_03065.
  alpha-D-Glucose => alpha-D-Glucose 6-phosphate. ATP + alpha-D-Glucose <=> ADP + alpha-D-Glucose 6-phosphate (R01786, EC 2.7.1.2). Catalysed by glucokinase: HFP48_23175.
  alpha-D-Galactose => alpha-D-Galactose 1-phosphate. ATP + alpha-D-Galactose <=> ADP + alpha-D-Galactose 1-phosphate (R01092, EC 2.7.1.6). Catalysed by galactokinase: galK (HFP48_21130).
  D-Glucose 1-phosphate => ADP-glucose. ATP + D-Glucose 1-phosphate <=> Diphosphate + ADP-glucose (R00948, EC 2.7.7.27). Catalysed by glucose-1-phosphate adenylyltransferase: glgC (HFP48_09130).
  alpha-D-Glucose 6-phosphate <=> D-Fructose 6-phosphate (R13199, EC 5.3.1.9). Catalysed by glucose-6-phosphate isomerase: pgi (HFP48_07480), pgi (HFP48_25355).
  D-Fructose => D-Fructose 6-phosphate. ATP + D-Fructose <=> ADP + D-Fructose 6-phosphate (R00760, EC 2.7.1.4). Catalysed by fructokinase: HFP48_08750.

Modules complete in this genome
  UDP-Glc biosynthesis, Glc => UDP-Glc (M00549)
  UDP-Gal biosynthesis, Gal => UDP-Gal (M00554)
  dTDP-L-Rha biosynthesis, Glc-1P => dTDP-L-Rha (M00793)
  UDP-GlcNAc biosynthesis, prokaryotes, Fru-6P => UDP-GlcNAc (M00909)
  UDP-MurNAc biosynthesis, Fru-6P => UDP-MurNAc (M00995)
  GDP-Man biosynthesis, Fru-6P => GDP-Man (M01000)
